Reactions with no subsystem in Carnobacterium maltaromaticum (part 1 of 3)
Subsystem of Carnobacterium_maltaromaticum_A39_bc83__testmultiplegenomes.RAST.fbamodel (TheMEMOLab/SalmonMicrobialGenomeAtlas_SMGA), a genome-scale metabolic model of Carnobacterium maltaromaticum. It holds 267 reactions and 296 genes.

reaction | equation | compartment | EC | gene rule | PMID
rxn08976_c0: quinone reductase | NADH + H+ + 2-Demethylmenaquinone 8 => NAD + 2-Demethylmenaquinol 8 | cytosol_0 | 1.6.5.2, 1.6.5.3 | Carnobacterium_maltaromaticum_A39_bc83__testmultiplegenomes.RAST.CDS.1051 or Carnobacterium_maltaromaticum_A39_bc83__testmultiplegenomes.RAST.CDS.1875 or Carnobacterium_maltaromaticum_A39_bc83__testmultiplegenomes.RAST.CDS.1052 or Carnobacterium_maltaromaticum_A39_bc83__testmultiplegenomes.RAST.CDS.874 or Carnobacterium_maltaromaticum_A39_bc83__testmultiplegenomes.RAST.CDS.1874 or Carnobacterium_maltaromaticum_A39_bc83__testmultiplegenomes.RAST.CDS.2669 | -
rxn08792_c0: lactate oxidation | L-Lactate + Ubiquinone-8 => Pyruvate + Ubiquinol-8 | cytosol_0 | 1.1.2.3 | Carnobacterium_maltaromaticum_A39_bc83__testmultiplegenomes.RAST.CDS.903 or Carnobacterium_maltaromaticum_A39_bc83__testmultiplegenomes.RAST.CDS.727 or Carnobacterium_maltaromaticum_A39_bc83__testmultiplegenomes.RAST.CDS.1569 or Carnobacterium_maltaromaticum_A39_bc83__testmultiplegenomes.RAST.CDS.1570 or Carnobacterium_maltaromaticum_A39_bc83__testmultiplegenomes.RAST.CDS.726 or Carnobacterium_maltaromaticum_A39_bc83__testmultiplegenomes.RAST.CDS.545 | -
rxn00460_c0: UTP pyruvate 2 O phosphotransferase | Pyruvate + UTP => UDP + Phosphoenolpyruvate + H+ | cytosol_0 | 2.7.1.40 | Carnobacterium_maltaromaticum_A39_bc83__testmultiplegenomes.RAST.CDS.1742 or Carnobacterium_maltaromaticum_A39_bc83__testmultiplegenomes.RAST.CDS.1743 | -
rxn00411_c0: CTP pyruvate 2 O phosphotransferase | Pyruvate + CTP => Phosphoenolpyruvate + H+ + CDP | cytosol_0 | 2.7.1.40 | Carnobacterium_maltaromaticum_A39_bc83__testmultiplegenomes.RAST.CDS.1743 or Carnobacterium_maltaromaticum_A39_bc83__testmultiplegenomes.RAST.CDS.1742 | -
rxn01151_c0: 3 deoxy D manno octulosonate D arabinose lyase pyruvate forming | Pyruvate + D-Arabinose => KDO | cytosol_0 | 4.1.2.23 | unknown gene | -
rxn05938_c0: pyruvate ferredoxin oxidoreductase | CO2 + Acetyl-CoA + H+ + Reducedferredoxin => CoA + Pyruvate + Oxidizedferredoxin | cytosol_0 | 1.2.7.1 | Carnobacterium_maltaromaticum_A39_bc83__testmultiplegenomes.RAST.CDS.3465 or Carnobacterium_maltaromaticum_A39_bc83__testmultiplegenomes.RAST.CDS.3463 or Carnobacterium_maltaromaticum_A39_bc83__testmultiplegenomes.RAST.CDS.3464 | -
rxn05759_c0: hydrogen ferredoxin oxidoreductase | 2 H+ + 2 Reducedferredoxin <=> 2 Oxidizedferredoxin + H2 | cytosol_0 | 1.12.7.2, 1.12.99.- | Carnobacterium_maltaromaticum_A39_bc83__testmultiplegenomes.RAST.CDS.994 or Carnobacterium_maltaromaticum_A39_bc83__testmultiplegenomes.RAST.CDS.1962 or (Carnobacterium_maltaromaticum_A39_bc83__testmultiplegenomes.RAST.CDS.1949 or Carnobacterium_maltaromaticum_A39_bc83__testmultiplegenomes.RAST.CDS.1950) or Carnobacterium_maltaromaticum_A39_bc83__testmultiplegenomes.RAST.CDS.1951 | -
rxn01241_c0: Dihydrolipoamide:NAD+ oxidoreductase | NAD + Dihydrolipoamide <=> NADH + H+ + Lipoamide | cytosol_0 | 1.8.1.4 | Carnobacterium_maltaromaticum_A39_bc83__testmultiplegenomes.RAST.CDS.1567 or Carnobacterium_maltaromaticum_A39_bc83__testmultiplegenomes.RAST.CDS.1568 | -
rxn05250_c0: FACOAL160(ISO) | ATP + CoA + fa6 => PPi + AMP + fa6coa | cytosol_0 | 6.2.1.3 | Carnobacterium_maltaromaticum_A39_bc83__testmultiplegenomes.RAST.CDS.197 | -
rxn10297_c0: isohexadecanoyl-lipoteichoic acid synthesis (n=24), linked, unsubstituted | 24 CDPglycerol + Diglucosyl-1,2 diisohexadecanoylglycerol <=> 24 CMP + 24 H+ + Isohexadecanoyllipoteichoic acid (n=24), linked, unsubstituted | cytosol_0 | 2.7.8.12 | Carnobacterium_maltaromaticum_A39_bc83__testmultiplegenomes.RAST.CDS.892 | -
rxn10324_c0: isohexadecanoyl-lipoteichoic acid synthesis (n=24), unlinked, D-alanine substituted | 24 ATP + 24 D-Alanine + Isohexadecanoyllipoteichoic acid (n=24), linked, unsubstituted => 24 PPi + 24 AMP + 48 H+ + Isohexadecanoyllipoteichoic acid (n=24), linked, D-alanine substituted | cytosol_0 | - | Carnobacterium_maltaromaticum_A39_bc83__testmultiplegenomes.RAST.CDS.2503 | -
rxn10306_c0: isohexadecanoyl-lipoteichoic acid synthesis (n=24), linked, glucose substituted | 24 UDP-glucose + Isohexadecanoyllipoteichoic acid (n=24), linked, unsubstituted <=> 24 UDP + Isohexadecanoyllipoteichoic acid (n=24), linked, glucose substituted | cytosol_0 | 2.4.1.52 | Carnobacterium_maltaromaticum_A39_bc83__testmultiplegenomes.RAST.CDS.17 | -
rxn10315_c0: isohexadecanoyl-lipoteichoic acid synthesis (n=24), linked, N-acetylglucosamine substituted | 24 UDP-N-acetylglucosamine + Isohexadecanoyllipoteichoic acid (n=24), linked, unsubstituted <=> 24 UDP + Isohexadecanoyllipoteichoic acid (n=24), linked, N-acetyl-D-glucosamine | cytosol_0 | 2.7.8.- | Carnobacterium_maltaromaticum_A39_bc83__testmultiplegenomes.RAST.CDS.3045 | -
rxn05457_c0: Acyl carrier protein acetyltransferase | CoA + Myristoyl-ACP <=> Myristoyl-CoA + ACP | cytosol_0 | - | Carnobacterium_maltaromaticum_A39_bc83__testmultiplegenomes.RAST.CDS.2302 or Carnobacterium_maltaromaticum_A39_bc83__testmultiplegenomes.RAST.CDS.2303 | -
rxn05459_c0: stearyl-ACP:[acyl-carrier-protein] transferase | CoA + H+ + Octodecanoyl-ACP <=> strcoa + ACP | cytosol_0 | 2.3.1.3 | (Carnobacterium_maltaromaticum_A39_bc83__testmultiplegenomes.RAST.CDS.2302 or Carnobacterium_maltaromaticum_A39_bc83__testmultiplegenomes.RAST.CDS.2303) or Carnobacterium_maltaromaticum_A39_bc83__testmultiplegenomes.RAST.CDS.577 | -
rxn08017_c0: acyl-[acyl-carrier-protein] synthetase  (n-C16:1) | ATP + ACP + hexadecenoate => PPi + AMP + 2 H+ + Hexadecenoyl-ACP | cytosol_0 | 6.2.1.20 | Carnobacterium_maltaromaticum_A39_bc83__testmultiplegenomes.RAST.CDS.2305 or Carnobacterium_maltaromaticum_A39_bc83__testmultiplegenomes.RAST.CDS.1701 | -
rxn08020_c0: laurate acyl carrier protein ligase | ATP + ddca + ACP => PPi + AMP + H+ + Dodecanoyl-ACP | cytosol_0 | 6.2.1.20 | Carnobacterium_maltaromaticum_A39_bc83__testmultiplegenomes.RAST.CDS.2305 or Carnobacterium_maltaromaticum_A39_bc83__testmultiplegenomes.RAST.CDS.1701 | -
rxn08546_c0: glycerol-3-phosphate acyltransferase (C12:0) | Glycerol-3-phosphate + Dodecanoyl-ACP => ACP + 1-dodecanoyl-sn-glycerol 3-phosphate | cytosol_0 | 2.3.1.15 | Carnobacterium_maltaromaticum_A39_bc83__testmultiplegenomes.RAST.CDS.2305 or Carnobacterium_maltaromaticum_A39_bc83__testmultiplegenomes.RAST.CDS.1701 | -
rxn08015_c0: acyl-[acyl-carrier-protein] synthetase  (n-C14:1) | ATP + ACP + tetradecenoate => PPi + AMP + 2 H+ + Tetradecenoyl-ACP | cytosol_0 | 6.2.1.20 | Carnobacterium_maltaromaticum_A39_bc83__testmultiplegenomes.RAST.CDS.1701 or Carnobacterium_maltaromaticum_A39_bc83__testmultiplegenomes.RAST.CDS.2305 | -
rxn08548_c0: glycerol-3-phosphate acyltransferase (C14:1) | 2 H+ + Glycerol-3-phosphate + Tetradecenoyl-ACP => ACP + 1-tetradec-7-enoyl-sn-glycerol 3-phosphate | cytosol_0 | 2.3.1.15 | Carnobacterium_maltaromaticum_A39_bc83__testmultiplegenomes.RAST.CDS.1701 or Carnobacterium_maltaromaticum_A39_bc83__testmultiplegenomes.RAST.CDS.2305 | -
bio1: GramNegativeBiomass auto biomass | 0.00280616 ACP + Protein biosynthesis + 35.5403 H2O + 0.00280616 Ubiquinone-8 + 0.285438 L-Lysine + 0.00280616 Tetrahydrofolate + 0.011024 dCTP + 0.00280616 Putrescine + 0.0210225 TTP + 0.011024 dGTP + 0.00280616 Sulfate + 0.00280616 Mg + 0.00280616 Calomide + 0.219088 L-Glutamate + 0.120677 L-Tyrosine + DNA replication + 0.50987 Glycine + 0.00280616 NAD + 0.00280616 Riboflavin + 0.375389 L-Leucine + 0.241799 L-Isoleucine + 0.00280616 Fe2+ + 0.00280616 Siroheme + 0.00280616 Cu2+ + RNA transcription + 0.00280616 5-Methyltetrahydrofolate + 0.00280616 BIOT + 0.00280616 GSH + 0.00280616 FAD + 0.00280616 UDP-N-acetylglucosamine + 0.427934 L-Alanine + 0.00280616 Co2+ + 0.0311453 Phosphatidylglycerol dioctadecanoyl + 0.00280616 10-Formyltetrahydrofolate + 0.135407 GTP + 0.184355 L-Proline + 0.00280616 FMN + 0.00280616 CoA + 0.0250106 core oligosaccharide lipid A + 0.179456 L-Serine + 0.352233 L-Valine + 0.00280616 Ca2+ + 0.00280616 TPP + 0.0472019 L-Tryptophan + 0.154519 L-Phenylalanine + 0.00280616 fe3 + 0.00280616 Menaquinone 8 + 0.00280616 NADP + 0.0792636 L-Histidine + 0.219088 L-Glutamine + 0.0311453 Stearoylcardiolipin (B. subtilis) + 0.127801 L-Methionine + 0.0250106 Peptidoglycan polymer (n subunits) + 40.1102 ATP + 0.00280616 Mn2+ + 0.200831 L-Asparagine + 0.00280616 Zn2+ + 0.00280616 2-Demethylmenaquinone 8 + 0.246697 L-Arginine + 0.0841036 CTP + 0.00280616 Cl- + 0.0908319 UTP + 0.0210225 dATP + 0.00280616 Pyridoxal phosphate + 0.0311453 phosphatidylethanolamine dioctadecanoyl + 0.211073 L-Threonine + 0.00280616 S-Adenosyl-L-methionine + 0.0250106 Bactoprenyl diphosphate + 0.00280616 K+ + 0.00280616 Spermidine + 0.200831 L-Aspartate + 0.0761465 L-Cysteine + 0.00280616 Heme => Biomass + 40 ADP + 0.0250106 Peptidoglycan polymer (n-1 subunits) + 39.9972 Phosphate + 0.00280616 apo-ACP + 0.00280616 Cobinamide + 0.484611 PPi + 40 H+ + 0.00280616 Dimethylbenzimidazole | cytosol_0 | - | - | -
rxn10199_c0: Peptidoglycan subunit synthesis | Undecaprenyl-diphospho-N-acetylmuramoyl--N-acetylglucosamine-L-ala-D-glu-meso-2-6-diaminopimeloyl-D-ala-D-ala + Peptidoglycan polymer (n-1 subunits) <=> Bactoprenyl diphosphate + Peptidoglycan polymer (n subunits) | cytosol_0 | - | Carnobacterium_maltaromaticum_A39_bc83__testmultiplegenomes.RAST.CDS.2478 or Carnobacterium_maltaromaticum_A39_bc83__testmultiplegenomes.RAST.CDS.2479 or Carnobacterium_maltaromaticum_A39_bc83__testmultiplegenomes.RAST.CDS.2477 or Carnobacterium_maltaromaticum_A39_bc83__testmultiplegenomes.RAST.CDS.1799 or Carnobacterium_maltaromaticum_A39_bc83__testmultiplegenomes.RAST.CDS.1273 or Carnobacterium_maltaromaticum_A39_bc83__testmultiplegenomes.RAST.CDS.2480 | -
rxn08798_c0: Lysophospholipase L1 (2-acylglycerophosphotidate, n-C14:1) (periplasm) | H2O + 1-tetradec-7-enoyl-sn-glycerol 3-phosphate => 2 H+ + Glycerol-3-phosphate + tetradecenoate | cytosol_0 | 3.1.1.5 | Carnobacterium_maltaromaticum_A39_bc83__testmultiplegenomes.RAST.CDS.100 | -
rxn08557_c0: glycerol-3-phosphate dehydrogenase (menaquinone-8) | Glycerol-3-phosphate + Menaquinone 8 => Glycerone-phosphate + Menaquinol 8 | cytosol_0 | 1.1.99.5 | Carnobacterium_maltaromaticum_A39_bc83__testmultiplegenomes.RAST.CDS.1218 | -
rxn13648_c0: nitrite Reductase (Menaquinole-8, periplasm) | 2 H+ + Nitrite + 3 Menaquinol 8 => NH3 + 3 Menaquinone 8 + 2 H2O | cytosol_0 | - | unknown gene | -
rxn08971_c0: NADH dehydrogenase (menaquinone-8 & 0 protons) | NADH + H+ + Menaquinone 8 => NAD + Menaquinol 8 | cytosol_0 | 1.6.5.3 | Carnobacterium_maltaromaticum_A39_bc83__testmultiplegenomes.RAST.CDS.1051 or Carnobacterium_maltaromaticum_A39_bc83__testmultiplegenomes.RAST.CDS.1875 or Carnobacterium_maltaromaticum_A39_bc83__testmultiplegenomes.RAST.CDS.1052 or Carnobacterium_maltaromaticum_A39_bc83__testmultiplegenomes.RAST.CDS.874 or Carnobacterium_maltaromaticum_A39_bc83__testmultiplegenomes.RAST.CDS.1874 or Carnobacterium_maltaromaticum_A39_bc83__testmultiplegenomes.RAST.CDS.2669 | -
rxn08793_c0: L-Lactate dehydrogenase (menaquinone) | L-Lactate + Menaquinone 8 => Pyruvate + Menaquinol 8 | cytosol_0 | 1.1.2.3 | Carnobacterium_maltaromaticum_A39_bc83__testmultiplegenomes.RAST.CDS.726 or Carnobacterium_maltaromaticum_A39_bc83__testmultiplegenomes.RAST.CDS.545 or Carnobacterium_maltaromaticum_A39_bc83__testmultiplegenomes.RAST.CDS.1569 or Carnobacterium_maltaromaticum_A39_bc83__testmultiplegenomes.RAST.CDS.903 or Carnobacterium_maltaromaticum_A39_bc83__testmultiplegenomes.RAST.CDS.727 or Carnobacterium_maltaromaticum_A39_bc83__testmultiplegenomes.RAST.CDS.1570 | -
rxn10262_c0: isopentadecanoyl-CDPdiacylglycerol:sn-glycerol-3-phosphate 3-phosphatidyltransferase | Glycerol-3-phosphate + CDP-1,2-diisopentadecanoylglycerol <=> CMP + Diisopentadecanoylphosphatidylglycerophosphate | cytosol_0 | 2.7.8.5 | Carnobacterium_maltaromaticum_A39_bc83__testmultiplegenomes.RAST.CDS.2394 | -
rxn08817_c0: Lysophospholipase L2 (2-acylglycerophosphotidate, n-C12:0) | H2O + 2-dodecanoyl-sn-glycerol 3-phosphate <=> 2 H+ + Glycerol-3-phosphate + ddca | cytosol_0 | 3.1.1.5 | Carnobacterium_maltaromaticum_A39_bc83__testmultiplegenomes.RAST.CDS.100 | -
rxn08796_c0: Lysophospholipase L1 (2-acylglycerophosphotidate, n-C12:0) (periplasm) | H2O + 1-dodecanoyl-sn-glycerol 3-phosphate <=> H+ + Glycerol-3-phosphate + ddca | cytosol_0 | 3.1.1.5 | Carnobacterium_maltaromaticum_A39_bc83__testmultiplegenomes.RAST.CDS.100 | -
rxn08823_c0: Lysophospholipase L2 (2-acylglycerophosphotidate, n-C18:1) | H2O + 2-octadec-11-enoyl-sn-glycerol 3-phosphate <=> 2 H+ + Glycerol-3-phosphate + octadecenoate | cytosol_0 | 3.1.1.5 | Carnobacterium_maltaromaticum_A39_bc83__testmultiplegenomes.RAST.CDS.100 | -
rxn08802_c0: Lysophospholipase L1 (2-acylglycerophosphotidate, n-C18:1) (periplasm) | H2O + 1-octadec-11-enoyl-sn-glycerol 3-phosphate <=> 2 H+ + Glycerol-3-phosphate + octadecenoate | cytosol_0 | 3.1.1.5 | Carnobacterium_maltaromaticum_A39_bc83__testmultiplegenomes.RAST.CDS.100 | -
rxn10263_c0: anteisopentadecanoyl-CDPdiacylglycerol:sn-glycerol-3-phosphate 3-phosphatidyltransferase | Glycerol-3-phosphate + CDP-1,2-dianteisopentadecanoylglycerol <=> CMP + Dianteisopentadecanoylphosphatidylglycerophosphate | cytosol_0 | 2.7.8.5 | Carnobacterium_maltaromaticum_A39_bc83__testmultiplegenomes.RAST.CDS.2394 | -
rxn08799_c0: Lysophospholipase L1 (2-acylglycerophosphotidate, n-C16:0) (periplasm) | H2O + 1-hexadecanoyl-sn-glycerol 3-phosphate <=> 2 H+ + Glycerol-3-phosphate + Palmitate | cytosol_0 | 3.1.1.5 | Carnobacterium_maltaromaticum_A39_bc83__testmultiplegenomes.RAST.CDS.100 | -
rxn09111_c0: Phosphatidylglycerol synthase (n-C16:0) | Glycerol-3-phosphate + CDP-1,2-dihexadecanoylglycerol <=> CMP + Phosphatidylglycerophosphate dihexadecanoyl | cytosol_0 | 2.7.8.5 | Carnobacterium_maltaromaticum_A39_bc83__testmultiplegenomes.RAST.CDS.2394 | -
rxn09114_c0: Phosphatidylglycerol synthase (n-C18:1) | Glycerol-3-phosphate + CDP-1,2-dioctadec-11-enoylglycerol <=> CMP + Phosphatidylglycerophosphate dioctadec-11-enoyl | cytosol_0 | 2.7.8.5 | Carnobacterium_maltaromaticum_A39_bc83__testmultiplegenomes.RAST.CDS.2394 | -
rxn08822_c0: Lysophospholipase L2 (2-acylglycerophosphotidate, n-C18:0) | H2O + 2-octadecanoyl-sn-glycerol 3-phosphate <=> 2 H+ + Glycerol-3-phosphate + ocdca | cytosol_0 | 3.1.1.5 | Carnobacterium_maltaromaticum_A39_bc83__testmultiplegenomes.RAST.CDS.100 | -
rxn08801_c0: Lysophospholipase L1 (2-acylglycerophosphotidate, n-C18:0) (periplasm) | H2O + 1-octadecanoyl-sn-glycerol 3-phosphate <=> H+ + Glycerol-3-phosphate + ocdca | cytosol_0 | 3.1.1.5 | Carnobacterium_maltaromaticum_A39_bc83__testmultiplegenomes.RAST.CDS.100 | -
rxn10264_c0: isohexadecanoyl-CDPdiacylglycerol:sn-glycerol-3-phosphate 3-phosphatidyltransferase | Glycerol-3-phosphate + CDP-1,2-diisohexadecanoylglycerol <=> CMP + Diisohexadecanoylphosphatidylglycerophosphate | cytosol_0 | 2.7.8.5 | Carnobacterium_maltaromaticum_A39_bc83__testmultiplegenomes.RAST.CDS.2394 | -
rxn08821_c0: Lysophospholipase L2 (2-acylglycerophosphotidate, n-C16:1) | H2O + 2-hexadec-9-enoyl-sn-glycerol 3-phosphate <=> 2 H+ + Glycerol-3-phosphate + hexadecenoate | cytosol_0 | 3.1.1.5 | Carnobacterium_maltaromaticum_A39_bc83__testmultiplegenomes.RAST.CDS.100 | -
rxn09113_c0: Phosphatidylglycerol synthase (n-C18:0) | Glycerol-3-phosphate + CDP-1,2-dioctadecanoylglycerol <=> CMP + Phosphatidylglycerophosphate dioctadecanoyl | cytosol_0 | 2.7.8.5 | Carnobacterium_maltaromaticum_A39_bc83__testmultiplegenomes.RAST.CDS.2394 | -
rxn09106_c0: phosphatidylglycerol phosphate phosphatase (n-C18:0) | H2O + Phosphatidylglycerophosphate dioctadecanoyl => Phosphate + Phosphatidylglycerol dioctadecanoyl + H+ | cytosol_0 | 3.1.3.27 | unknown gene | -
rxn10336_c0: stearoyl-cardiolipin synthase | 2 Phosphatidylglycerol dioctadecanoyl => Glycerol + Stearoylcardiolipin (B. subtilis) | cytosol_0 | - | unknown gene | -
rxn08820_c0: Lysophospholipase L2 (2-acylglycerophosphotidate, n-C16:0) | H2O + 2-hexadecanoyl-sn-glycerol 3-phosphate <=> 2 H+ + Glycerol-3-phosphate + Palmitate | cytosol_0 | 3.1.1.5 | Carnobacterium_maltaromaticum_A39_bc83__testmultiplegenomes.RAST.CDS.100 | -
rxn09110_c0: Phosphatidylglycerol synthase (n-C14:1) | Glycerol-3-phosphate + CDP-1,2-ditetradec-7-enoylglycerol <=> CMP + Phosphatidylglycerophosphate ditetradec-7-enoyl | cytosol_0 | 2.7.8.5 | Carnobacterium_maltaromaticum_A39_bc83__testmultiplegenomes.RAST.CDS.2394 | -
rxn08818_c0: Lysophospholipase L2 (2-acylglycerophosphotidate, n-C14:0) | H2O + 2-tetradecanoyl-sn-glycerol 3-phosphate <=> 2 H+ + Glycerol-3-phosphate + Myristic acid | cytosol_0 | 3.1.1.5 | Carnobacterium_maltaromaticum_A39_bc83__testmultiplegenomes.RAST.CDS.100 | -
rxn08668_c0: Glycerophosphodiester phosphodiesterase (Glycerophosphoserine) | H2O + Glycerophosphoserine <=> L-Serine + H+ + Glycerol-3-phosphate | cytosol_0 | 3.1.4.46 | Carnobacterium_maltaromaticum_A39_bc83__testmultiplegenomes.RAST.CDS.771 or Carnobacterium_maltaromaticum_A39_bc83__testmultiplegenomes.RAST.CDS.772 or Carnobacterium_maltaromaticum_A39_bc83__testmultiplegenomes.RAST.CDS.3516 or Carnobacterium_maltaromaticum_A39_bc83__testmultiplegenomes.RAST.CDS.2326 or Carnobacterium_maltaromaticum_A39_bc83__testmultiplegenomes.RAST.CDS.3517 or Carnobacterium_maltaromaticum_A39_bc83__testmultiplegenomes.RAST.CDS.1928 or Carnobacterium_maltaromaticum_A39_bc83__testmultiplegenomes.RAST.CDS.2325 | -
rxn00953_c0: L-Serine hydro-lyase (adding homocysteine) | L-Serine + Homocysteine <=> H2O + Cystathionine | cytosol_0 | 4.2.1.22 | Carnobacterium_maltaromaticum_A39_bc83__testmultiplegenomes.RAST.CDS.84 | -
rxn00950_c0: Cystathionine L-homocysteine-lyase (deaminating) | H2O + Cystathionine => NH3 + Pyruvate + Homocysteine | cytosol_0 | 4.4.1.8 | Carnobacterium_maltaromaticum_A39_bc83__testmultiplegenomes.RAST.CDS.1191 | -
rxn09210_c0: Phosphatidylserine syntase (n-C18:0) | L-Serine + CDP-1,2-dioctadecanoylglycerol => 2 H+ + phosphatidylserine dioctadecanoyl + CMP | cytosol_0 | 2.7.8.8 | unknown gene | -
rxn09202_c0: Phosphatidylserine decarboxylase (n-C18:0) | phosphatidylserine dioctadecanoyl + 2 H+ => CO2 + phosphatidylethanolamine dioctadecanoyl | cytosol_0 | 4.1.1.65 | unknown gene | -
rxn10260_c0: anteisoheptadecanoyl-CDPdiacylglycerol:sn-glycerol-3-phosphate 3-phosphatidyltransferase | Glycerol-3-phosphate + CDP-1,2-dianteisoheptadecanoylglycerol <=> CMP + Dianteisoheptadecanoylphosphatidylglycerophosphate | cytosol_0 | 2.7.8.5 | Carnobacterium_maltaromaticum_A39_bc83__testmultiplegenomes.RAST.CDS.2394 | -
rxn09109_c0: Phosphatidylglycerol synthase (n-C14:0) | Glycerol-3-phosphate + CDP-1,2-ditetradecanoylglycerol <=> CMP + Phosphatidylglycerophosphate ditetradecanoyl | cytosol_0 | 2.7.8.5 | Carnobacterium_maltaromaticum_A39_bc83__testmultiplegenomes.RAST.CDS.2394 | -
rxn10259_c0: isoheptadecanoyl-CDPdiacylglycerol:sn-glycerol-3-phosphate 3-phosphatidyltransferase | Glycerol-3-phosphate + CDP-1,2-diisoheptadecanoylglycerol <=> CMP + Diisoheptadecanoylphosphatidylglycerophosphate | cytosol_0 | 2.7.8.5 | Carnobacterium_maltaromaticum_A39_bc83__testmultiplegenomes.RAST.CDS.2394 | -
rxn08549_c0: glycerol-3-phosphate acyltransferase (C16:0) | 2 H+ + Glycerol-3-phosphate + Palmitoyl-ACP => ACP + 1-hexadecanoyl-sn-glycerol 3-phosphate | cytosol_0 | 2.3.1.15 | Carnobacterium_maltaromaticum_A39_bc83__testmultiplegenomes.RAST.CDS.2305 or Carnobacterium_maltaromaticum_A39_bc83__testmultiplegenomes.RAST.CDS.1701 | -
rxn08800_c0: Lysophospholipase L1 (2-acylglycerophosphotidate, n-C16:1) (periplasm) | H2O + 1-hexadec-9-enoyl-sn-glycerol 3-phosphate <=> 2 H+ + Glycerol-3-phosphate + hexadecenoate | cytosol_0 | 3.1.1.5 | Carnobacterium_maltaromaticum_A39_bc83__testmultiplegenomes.RAST.CDS.100 | -
rxn10261_c0: isotetradecanoyl-CDPdiacylglycerol:sn-glycerol-3-phosphate 3-phosphatidyltransferase | Glycerol-3-phosphate + CDP-1,2-diisotetradecanoylglycerol <=> CMP + Diisotetradecanoylphosphatidylglycerophosphate | cytosol_0 | 2.7.8.5 | Carnobacterium_maltaromaticum_A39_bc83__testmultiplegenomes.RAST.CDS.2394 | -
rxn08797_c0: Lysophospholipase L1 (2-acylglycerophosphotidate, n-C14:0) (periplasm) | H2O + 1-tetradecanoyl-sn-glycerol 3-phosphate <=> H+ + Glycerol-3-phosphate + Myristic acid | cytosol_0 | 3.1.1.5 | Carnobacterium_maltaromaticum_A39_bc83__testmultiplegenomes.RAST.CDS.100 | -
rxn09108_c0: Phosphatidylglycerol synthase (n-C12:0) | Glycerol-3-phosphate + CDP-1,2-didodecanoylglycerol <=> CMP + Phosphatidylglycerophosphate didodecanoyl | cytosol_0 | 2.7.8.5 | Carnobacterium_maltaromaticum_A39_bc83__testmultiplegenomes.RAST.CDS.2394 | -
rxn09112_c0: Phosphatidylglycerol synthase (n-C16:1) | Glycerol-3-phosphate + CDP-1,2-dihexadec-9-enoylglycerol <=> CMP + Phosphatidylglycerophosphate dihexadec-9-enoyl | cytosol_0 | 2.7.8.5 | Carnobacterium_maltaromaticum_A39_bc83__testmultiplegenomes.RAST.CDS.2394 | -
rxn08839_c0: Lysophospholipase L2 (2-acylglycerophosphoethanolamine, n-C14:0) | H2O + 2-Acyl-sn-glycero-3-phosphoethanolamine tetradecanoyl <=> H+ + Glycerophosphoethanolamine + Myristic acid | cytosol_0 | 3.1.1.5 | Carnobacterium_maltaromaticum_A39_bc83__testmultiplegenomes.RAST.CDS.100 | -
rxn08807_c0: Lysophospholipase L1 (2-acylglycerophosphoethanolamine, n-C16:1) (periplasm) | H2O + 1-Acyl-sn-glycero-3-phosphoethanolamine hexadec-9-enoyl <=> H+ + Glycerophosphoethanolamine + hexadecenoate | cytosol_0 | 3.1.1.5 | Carnobacterium_maltaromaticum_A39_bc83__testmultiplegenomes.RAST.CDS.100 | -
rxn08838_c0: Lysophospholipase L2 (2-acylglycerophosphoethanolamine, n-C12:0) | H2O + 2-Acyl-sn-glycero-3-phosphoethanolamine dodecanoyl <=> H+ + Glycerophosphoethanolamine + ddca | cytosol_0 | 3.1.1.5 | Carnobacterium_maltaromaticum_A39_bc83__testmultiplegenomes.RAST.CDS.100 | -
rxn08841_c0: Lysophospholipase L2 (2-acylglycerophosphoethanolamine, n-C16:0) | H2O + 2-Acyl-sn-glycero-3-phosphoethanolamine (n-C16:0) <=> H+ + Palmitate + Glycerophosphoethanolamine | cytosol_0 | 3.1.1.5 | Carnobacterium_maltaromaticum_A39_bc83__testmultiplegenomes.RAST.CDS.100 | -
rxn08813_c0: Lysophospholipase L1 (2-acylglycerophosphoglycerol, n-C16:0) (periplasm) | H2O + 1-Acyl-sn-glycero-3-phosphoglycerol hexadecanoyl <=> H+ + Palmitate + Glycerophosphoglycerol | cytosol_0 | 3.1.1.5 | Carnobacterium_maltaromaticum_A39_bc83__testmultiplegenomes.RAST.CDS.100 | -
rxn08848_c0: Lysophospholipase L2 (2-acylglycerophosphoglycerol, n-C16:0) | H2O + 2-Acyl-sn-glycero-3-phosphoglycerol hexadecanoyl <=> H+ + Palmitate + Glycerophosphoglycerol | cytosol_0 | 3.1.1.5 | Carnobacterium_maltaromaticum_A39_bc83__testmultiplegenomes.RAST.CDS.100 | -
rxn08806_c0: Lysophospholipase L1 (2-acylglycerophosphoethanolamine, n-C16:0) (periplasm) | H2O + 1-Acyl-sn-glycero-3-phosphoethanolamine hexadecanoyl <=> H+ + Palmitate + Glycerophosphoethanolamine | cytosol_0 | 3.1.1.5 | Carnobacterium_maltaromaticum_A39_bc83__testmultiplegenomes.RAST.CDS.100 | -
rxn08844_c0: Lysophospholipase L2 (2-acylglycerophosphoethanolamine, n-C18:1) | H2O + 2-Acyl-sn-glycero-3-phosphoethanolamine octadec-11-enoyl <=> H+ + Glycerophosphoethanolamine + octadecenoate | cytosol_0 | 3.1.1.5 | Carnobacterium_maltaromaticum_A39_bc83__testmultiplegenomes.RAST.CDS.100 | -
rxn08843_c0: Lysophospholipase L2 (2-acylglycerophosphoethanolamine, n-C18:0) | H2O + 2-Acyl-sn-glycero-3-phosphoethanolamine (n-C18:0) <=> H+ + Glycerophosphoethanolamine + ocdca | cytosol_0 | 3.1.1.5 | Carnobacterium_maltaromaticum_A39_bc83__testmultiplegenomes.RAST.CDS.100 | -
rxn08804_c0: Lysophospholipase L1 (2-acylglycerophosphoethanolamine, n-C14:0) (periplasm) | H2O + 1-Acyl-sn-glycero-3-phosphoethanolamine tetradecanoyl <=> H+ + Glycerophosphoethanolamine + Myristic acid | cytosol_0 | 3.1.1.5 | Carnobacterium_maltaromaticum_A39_bc83__testmultiplegenomes.RAST.CDS.100 | -
rxn08803_c0: Lysophospholipase L1 (2-acylglycerophosphoethanolamine, n-C12:0) (periplasm) | H2O + 1-Acyl-sn-glycero-3-phosphoethanolamine dodecanoyl <=> H+ + Glycerophosphoethanolamine + ddca | cytosol_0 | 3.1.1.5 | Carnobacterium_maltaromaticum_A39_bc83__testmultiplegenomes.RAST.CDS.100 | -
rxn08805_c0: Lysophospholipase L1 (2-acylglycerophosphoethanolamine, n-C14:1) (periplasm) | H2O + 1-Acyl-sn-glycero-3-phosphoethanolamine tetradec-7-enoyl <=> H+ + Glycerophosphoethanolamine + tetradecenoate | cytosol_0 | 3.1.1.5 | Carnobacterium_maltaromaticum_A39_bc83__testmultiplegenomes.RAST.CDS.100 | -
rxn08842_c0: Lysophospholipase L2 (2-acylglycerophosphoethanolamine, n-C16:1) | H2O + 2-Acyl-sn-glycero-3-phosphoethanolamine hexadec-9-enoyl <=> H+ + Glycerophosphoethanolamine + hexadecenoate | cytosol_0 | 3.1.1.5 | Carnobacterium_maltaromaticum_A39_bc83__testmultiplegenomes.RAST.CDS.100 | -
rxn08814_c0: Lysophospholipase L1 (2-acylglycerophosphoglycerol, n-C16:1) (periplasm) | H2O + 1-Acyl-sn-glycero-3-phosphoglycerol hexadec-9-enoyl <=> H+ + Glycerophosphoglycerol + hexadecenoate | cytosol_0 | 3.1.1.5 | Carnobacterium_maltaromaticum_A39_bc83__testmultiplegenomes.RAST.CDS.100 | -
rxn08669_c0: Glycerophosphodiester phosphodiesterase (Glycerophosphoglycerol) | H2O + Glycerophosphoglycerol => H+ + Glycerol-3-phosphate + Glycerol | cytosol_0 | 3.1.4.46 | Carnobacterium_maltaromaticum_A39_bc83__testmultiplegenomes.RAST.CDS.772 or Carnobacterium_maltaromaticum_A39_bc83__testmultiplegenomes.RAST.CDS.771 or Carnobacterium_maltaromaticum_A39_bc83__testmultiplegenomes.RAST.CDS.3517 or Carnobacterium_maltaromaticum_A39_bc83__testmultiplegenomes.RAST.CDS.3516 or Carnobacterium_maltaromaticum_A39_bc83__testmultiplegenomes.RAST.CDS.2326 or Carnobacterium_maltaromaticum_A39_bc83__testmultiplegenomes.RAST.CDS.1928 or Carnobacterium_maltaromaticum_A39_bc83__testmultiplegenomes.RAST.CDS.2325 | -
rxn08845_c0: Lysophospholipase L2 (2-acylglycerophosphoglycerol, n-C12:0) | H2O + 2-Acyl-sn-glycero-3-phosphoglycerol dodecanoyl <=> H+ + ddca + Glycerophosphoglycerol | cytosol_0 | 3.1.1.5 | Carnobacterium_maltaromaticum_A39_bc83__testmultiplegenomes.RAST.CDS.100 | -
rxn08810_c0: Lysophospholipase L1 (2-acylglycerophosphoglycerol, n-C12:0) (periplasm) | H2O + 1-Acyl-sn-glycero-3-phosphoglycerol dodecanoyl <=> H+ + ddca + Glycerophosphoglycerol | cytosol_0 | 3.1.1.5 | Carnobacterium_maltaromaticum_A39_bc83__testmultiplegenomes.RAST.CDS.100 | -
rxn08815_c0: Lysophospholipase L1 (2-acylglycerophosphoglycerol, n-C18:0) (periplasm) | H2O + 1-Acyl-sn-glycero-3-phosphoglycerol octadecanoyl <=> H+ + ocdca + Glycerophosphoglycerol | cytosol_0 | 3.1.1.5 | Carnobacterium_maltaromaticum_A39_bc83__testmultiplegenomes.RAST.CDS.100 | -
rxn08850_c0: Lysophospholipase L2 (2-acylglycerophosphoglycerol, n-C18:0) | H2O + 2-Acyl-sn-glycero-3-phosphoglycerol octadecanoyl <=> H+ + ocdca + Glycerophosphoglycerol | cytosol_0 | 3.1.1.5 | Carnobacterium_maltaromaticum_A39_bc83__testmultiplegenomes.RAST.CDS.100 | -
rxn08812_c0: Lysophospholipase L1 (2-acylglycerophosphoglycerol, n-C14:1) (periplasm) | H2O + 1-Acyl-sn-glycero-3-phosphoglycerol tetradec-7-enoyl <=> H+ + Glycerophosphoglycerol + tetradecenoate | cytosol_0 | 3.1.1.5 | Carnobacterium_maltaromaticum_A39_bc83__testmultiplegenomes.RAST.CDS.100 | -
rxn08846_c0: Lysophospholipase L2 (2-acylglycerophosphoglycerol, n-C14:0) | H2O + 2-Acyl-sn-glycero-3-phosphoglycerol tetradecanoyl <=> H+ + Glycerophosphoglycerol + Myristic acid | cytosol_0 | 3.1.1.5 | Carnobacterium_maltaromaticum_A39_bc83__testmultiplegenomes.RAST.CDS.100 | -
rxn08851_c0: Lysophospholipase L2 (2-acylglycerophosphoglycerol, n-C18:1) | H2O + 2-Acyl-sn-glycero-3-phosphoglycerol octadec-11-enoyl <=> H+ + Glycerophosphoglycerol + octadecenoate | cytosol_0 | 3.1.1.5 | Carnobacterium_maltaromaticum_A39_bc83__testmultiplegenomes.RAST.CDS.100 | -
rxn08811_c0: Lysophospholipase L1 (2-acylglycerophosphoglycerol, n-C14:0) (periplasm) | H2O + 1-Acyl-sn-glycero-3-phosphoglycerol tetradecanoyl <=> H+ + Glycerophosphoglycerol + Myristic acid | cytosol_0 | 3.1.1.5 | Carnobacterium_maltaromaticum_A39_bc83__testmultiplegenomes.RAST.CDS.100 | -
rxn08816_c0: Lysophospholipase L1 (2-acylglycerophosphoglycerol, n-C18:1) (periplasm) | H2O + 1-Acyl-sn-glycero-3-phosphoglycerol octadec-11-enoyl <=> H+ + Glycerophosphoglycerol + octadecenoate | cytosol_0 | 3.1.1.5 | Carnobacterium_maltaromaticum_A39_bc83__testmultiplegenomes.RAST.CDS.100 | -
rxn08849_c0: Lysophospholipase L2 (2-acylglycerophosphoglycerol, n-C16:1) | H2O + 2-Acyl-sn-glycero-3-phosphoglycerol hexadec-9-enoyl <=> H+ + Glycerophosphoglycerol + hexadecenoate | cytosol_0 | 3.1.1.5 | Carnobacterium_maltaromaticum_A39_bc83__testmultiplegenomes.RAST.CDS.100 | -
rxn09450_c0: fatty-acid--CoA ligase (hexadecenoate), peroxisomal | ATP + CoA + hexadecenoate => PPi + AMP + Hexadecenoyl-CoA | cytosol_0 | - | Carnobacterium_maltaromaticum_A39_bc83__testmultiplegenomes.RAST.CDS.197 | -
rxn09448_c0: fatty-acid--CoA ligase (octadecenoate) | ATP + CoA + octadecenoate => PPi + AMP + Octadecenoyl-CoA | cytosol_0 | - | Carnobacterium_maltaromaticum_A39_bc83__testmultiplegenomes.RAST.CDS.197 | -
rxn13783_c0: DNA replication | => DNA replication | cytosol_0 | - | (Carnobacterium_maltaromaticum_A39_bc83__testmultiplegenomes.RAST.CDS.2181 or Carnobacterium_maltaromaticum_A39_bc83__testmultiplegenomes.RAST.CDS.2182) or (Carnobacterium_maltaromaticum_A39_bc83__testmultiplegenomes.RAST.CDS.1755 and (Carnobacterium_maltaromaticum_A39_bc83__testmultiplegenomes.RAST.CDS.1739 or Carnobacterium_maltaromaticum_A39_bc83__testmultiplegenomes.RAST.CDS.1738) and Carnobacterium_maltaromaticum_A39_bc83__testmultiplegenomes.RAST.CDS.1 and (Carnobacterium_maltaromaticum_A39_bc83__testmultiplegenomes.RAST.CDS.1703 or Carnobacterium_maltaromaticum_A39_bc83__testmultiplegenomes.RAST.CDS.1704 or Carnobacterium_maltaromaticum_A39_bc83__testmultiplegenomes.RAST.CDS.323) and (Carnobacterium_maltaromaticum_A39_bc83__testmultiplegenomes.RAST.CDS.2958 or Carnobacterium_maltaromaticum_A39_bc83__testmultiplegenomes.RAST.CDS.932 or Carnobacterium_maltaromaticum_A39_bc83__testmultiplegenomes.RAST.CDS.9) and Carnobacterium_maltaromaticum_A39_bc83__testmultiplegenomes.RAST.CDS.1839 and Carnobacterium_maltaromaticum_A39_bc83__testmultiplegenomes.RAST.CDS.1596 and Carnobacterium_maltaromaticum_A39_bc83__testmultiplegenomes.RAST.CDS.1754 and Carnobacterium_maltaromaticum_A39_bc83__testmultiplegenomes.RAST.CDS.7 and (Carnobacterium_maltaromaticum_A39_bc83__testmultiplegenomes.RAST.CDS.1770 or Carnobacterium_maltaromaticum_A39_bc83__testmultiplegenomes.RAST.CDS.1771) and Carnobacterium_maltaromaticum_A39_bc83__testmultiplegenomes.RAST.CDS.2 and (Carnobacterium_maltaromaticum_A39_bc83__testmultiplegenomes.RAST.CDS.6 or Carnobacterium_maltaromaticum_A39_bc83__testmultiplegenomes.RAST.CDS.5) and Carnobacterium_maltaromaticum_A39_bc83__testmultiplegenomes.RAST.CDS.1310 and (Carnobacterium_maltaromaticum_A39_bc83__testmultiplegenomes.RAST.CDS.3817 or Carnobacterium_maltaromaticum_A39_bc83__testmultiplegenomes.RAST.CDS.3818) and Carnobacterium_maltaromaticum_A39_bc83__testmultiplegenomes.RAST.CDS.1679 and Carnobacterium_maltaromaticum_A39_bc83__testmultiplegenomes.RAST.CDS.3803) or (Carnobacterium_maltaromaticum_A39_bc83__testmultiplegenomes.RAST.CDS.1999 or Carnobacterium_maltaromaticum_A39_bc83__testmultiplegenomes.RAST.CDS.2000) | -
rxn12637_c0: aminopeptidase | H2O + gly-asp-L <=> Glycine + L-Aspartate | cytosol_0 | 3.4.13.18 | (Carnobacterium_maltaromaticum_A39_bc83__testmultiplegenomes.RAST.CDS.902 or Carnobacterium_maltaromaticum_A39_bc83__testmultiplegenomes.RAST.CDS.2841) or Carnobacterium_maltaromaticum_A39_bc83__testmultiplegenomes.RAST.CDS.2444 | -
rxn12846_c0: Gly-Phe aminopeptidase | H2O + Gly-Phe <=> Glycine + L-Phenylalanine | cytosol_0 | 3.4.11.2 | (Carnobacterium_maltaromaticum_A39_bc83__testmultiplegenomes.RAST.CDS.2841 or Carnobacterium_maltaromaticum_A39_bc83__testmultiplegenomes.RAST.CDS.902) or Carnobacterium_maltaromaticum_A39_bc83__testmultiplegenomes.RAST.CDS.2444 | -
rxn12641_c0: aminopeptidase | H2O + L-alanylglycine <=> Glycine + L-Alanine | cytosol_0 | 3.4.13.18 | (Carnobacterium_maltaromaticum_A39_bc83__testmultiplegenomes.RAST.CDS.2841 or Carnobacterium_maltaromaticum_A39_bc83__testmultiplegenomes.RAST.CDS.902) or Carnobacterium_maltaromaticum_A39_bc83__testmultiplegenomes.RAST.CDS.2444 | -
rxn12847_c0: Gly-Try aminopeptidase | H2O + Gly-Tyr <=> Glycine + L-Tyrosine | cytosol_0 | 3.4.11.2 | (Carnobacterium_maltaromaticum_A39_bc83__testmultiplegenomes.RAST.CDS.2841 or Carnobacterium_maltaromaticum_A39_bc83__testmultiplegenomes.RAST.CDS.902) or Carnobacterium_maltaromaticum_A39_bc83__testmultiplegenomes.RAST.CDS.2444 | -
rxn12646_c0: aminopeptidase | H2O + Gly-Gln <=> Glycine + L-Glutamine | cytosol_0 | 3.4.13.18 | (Carnobacterium_maltaromaticum_A39_bc83__testmultiplegenomes.RAST.CDS.902 or Carnobacterium_maltaromaticum_A39_bc83__testmultiplegenomes.RAST.CDS.2841) or Carnobacterium_maltaromaticum_A39_bc83__testmultiplegenomes.RAST.CDS.2444 | -
rxn12844_c0: Gly-Cys aminopeptidase | H2O + Gly-Cys <=> Glycine + L-Cysteine | cytosol_0 | 3.4.11.2 | (Carnobacterium_maltaromaticum_A39_bc83__testmultiplegenomes.RAST.CDS.2841 or Carnobacterium_maltaromaticum_A39_bc83__testmultiplegenomes.RAST.CDS.902) or Carnobacterium_maltaromaticum_A39_bc83__testmultiplegenomes.RAST.CDS.2444 | -
rxn12634_c0: methionyl aminopeptidase | H2O + gly-glu-L <=> L-Glutamate + Glycine | cytosol_0 | - | (Carnobacterium_maltaromaticum_A39_bc83__testmultiplegenomes.RAST.CDS.902 or Carnobacterium_maltaromaticum_A39_bc83__testmultiplegenomes.RAST.CDS.2841) or Carnobacterium_maltaromaticum_A39_bc83__testmultiplegenomes.RAST.CDS.2444 | -